iCre1355_mixo (FarukEfe/McMasterU-iGEM-2025-Modelling): Glycerolipid metabolism (part 1 of 4)
Organism: Chlamydomonas reinhardtii
348 reactions and 65 genes.

1. glyceraldehyde oxidoreductase (NAD) (GLYALDOR)
   (R)-Glycerate + NADH + 2 H+ <-> D-Glyceraldehyde + NAD+ + H2O  (cytosol)
   Genes: Cre12.g500150.t1.1

2. alcohol dehydrogenase (glycerol, NAD) (ALCD19), EC 1.1.1.21, 1.1.1.72
   D-Glyceraldehyde + NADH + H+ <-> Glycerol + NAD+  (cytosol)
   Genes: Cre09.g394658.t1.1

3. alcohol dehydrogenase (glycerol, NADP) (ALCD19y), EC 1.1.1.2, 1.1.1.21, 1.1.1.372
   D-Glyceraldehyde + NADPH + H+ <-> Glycerol + NADP+  (cytosol)
   Genes: Cre09.g394658.t1.1

4. glycerol kinase (GLYK), EC 2.7.1.30
   ATP + Glycerol -> ADP + Glycerol 3-phosphate + H+  (cytosol)
   Genes: Cre04.g224150.t1.2

5. glycerol-3-phosphate: acyl-coa acyltransferase (16:0) (G3PAT160), EC 2.3.1.15
   Glycerol 3-phosphate + Palmitoyl-CoA (n-C16:0CoA) -> 1-hexadecanoyl-sn-glycerol 3-phosphate + CoA  (cytosol)
   Genes: Cre06.g273250.t1.2

6. 1-hexadecanoyl-sn-glycerol 3-phosphate O-acyltransferase ((11Z)-C18:1) (CoA substrate) (AGPATCOA16018111Z)
   1-hexadecanoyl-sn-glycerol 3-phosphate + (11Z)-octadecenoyl-coa -> CoA + 1-hexadecanoyl,2-(11Z)-octadecenoyl-sn-glycerol 3-phosphate  (cytosol)
   Genes: Cre09.g398289.t1.1

7. phosphatidate phosphatase (16:0/18:1(11Z)) (PAPA16018111Z)
   1-hexadecanoyl,2-(11Z)-octadecenoyl-sn-glycerol 3-phosphate + H2O -> 1,2-Diacyl-sn-glycerol (1-hexadecanoyl,2-(11Z)-octadecenoyl, 16:0/18:1(11Z)) + Phosphate  (cytosol)

8. acyl-CoA: diacylglycerol acyltransferase (16:0) (ACOADAGAT16018111Z160)
   1,2-Diacyl-sn-glycerol (1-hexadecanoyl,2-(11Z)-octadecenoyl, 16:0/18:1(11Z)) + Palmitoyl-CoA (n-C16:0CoA) -> Triacylglycerol (16:0/18:1(11Z)/16:0) + CoA  (cytosol)
   Genes: Cre01.g045903.t1.1 or Cre12.g557750.t1.1 or Cre03.g205050.t1.2 or Cre09.g386912.t1.1 or Cre06.g299050.t1.2 or Cre02.g079050.t1.1

9. triacylglycerol acylhydrolase (16:0/18:1(11Z)/16:0) (TAGAH16018111Z160)
   Triacylglycerol (16:0/18:1(11Z)/16:0) + H2O -> 1,2-Diacyl-sn-glycerol (1-hexadecanoyl,2-(11Z)-octadecenoyl, 16:0/18:1(11Z)) + Hexadecanoate (n-C16:0) + H+  (cytosol)
   Genes: Cre01.g002400.t1.1 or Cre03.g144524.t1.1 or Cre14.g611552.t1.1 or Cre14.g615550.t1.1 or Cre09.g391986.t1.1 or Cre03.g193500.t1.2 or Cre05.g234801.t1.1 or Cre06.g275150.t1.2 or Cre07.g325150.t1.1 or Cre12.g541352.t1.1 or Cre12.g541352.t2.1 or Cre12.g498750.t1.1 or Cre17.g698600.t1.1 or Cre17.g699100.t1.1 or Cre07.g322900.t1.1

10. acyl-CoA: diacylglycerol acyltransferase (18:0) (ACOADAGAT16018111Z180)
   1,2-Diacyl-sn-glycerol (1-hexadecanoyl,2-(11Z)-octadecenoyl, 16:0/18:1(11Z)) + octadecanoyl-coa -> Triacylglycerol (16:0/18:1(11Z)/18:0) + CoA  (cytosol)
   Genes: Cre01.g045903.t1.1 or Cre12.g557750.t1.1 or Cre03.g205050.t1.2 or Cre09.g386912.t1.1 or Cre06.g299050.t1.2 or Cre02.g079050.t1.1

11. triacylglycerol acylhydrolase (16:0/18:1(11Z)/18:0) (TAGAH16018111Z180)
   Triacylglycerol (16:0/18:1(11Z)/18:0) + H2O -> 1,2-Diacyl-sn-glycerol (1-hexadecanoyl,2-(11Z)-octadecenoyl, 16:0/18:1(11Z)) + octadecanoate (n-C18:0) + H+  (cytosol)
   Genes: Cre01.g002400.t1.1 or Cre03.g144524.t1.1 or Cre14.g611552.t1.1 or Cre14.g615550.t1.1 or Cre09.g391986.t1.1 or Cre03.g193500.t1.2 or Cre05.g234801.t1.1 or Cre06.g275150.t1.2 or Cre07.g325150.t1.1 or Cre12.g541352.t1.1 or Cre12.g541352.t2.1 or Cre12.g498750.t1.1 or Cre17.g698600.t1.1 or Cre17.g699100.t1.1 or Cre07.g322900.t1.1

12. acyl-CoA: diacylglycerol acyltransferase (18:1(11Z)) (ACOADAGAT16018111Z18111Z)
   1,2-Diacyl-sn-glycerol (1-hexadecanoyl,2-(11Z)-octadecenoyl, 16:0/18:1(11Z)) + (11Z)-octadecenoyl-coa -> Triacylglycerol (16:0/18:1(11Z)/18:1(11Z)) + CoA  (cytosol)
   Genes: Cre01.g045903.t1.1 or Cre12.g557750.t1.1 or Cre03.g205050.t1.2 or Cre09.g386912.t1.1 or Cre06.g299050.t1.2 or Cre02.g079050.t1.1

13. triacylglycerol acylhydrolase (16:0/18:1(11Z)/18:1(11Z)) (TAGAH16018111Z18111Z)
   Triacylglycerol (16:0/18:1(11Z)/18:1(11Z)) + H2O -> 1,2-Diacyl-sn-glycerol (1-hexadecanoyl,2-(11Z)-octadecenoyl, 16:0/18:1(11Z)) + octadecenoate (18:1(11Z)) + H+  (cytosol)
   Genes: Cre01.g002400.t1.1 or Cre03.g144524.t1.1 or Cre14.g611552.t1.1 or Cre14.g615550.t1.1 or Cre09.g391986.t1.1 or Cre03.g193500.t1.2 or Cre05.g234801.t1.1 or Cre06.g275150.t1.2 or Cre07.g325150.t1.1 or Cre12.g541352.t1.1 or Cre12.g541352.t2.1 or Cre12.g498750.t1.1 or Cre17.g698600.t1.1 or Cre17.g699100.t1.1 or Cre07.g322900.t1.1

14. acyl-CoA: diacylglycerol acyltransferase (18:1(9Z)) (ACOADAGAT16018111Z1819Z)
   1,2-Diacyl-sn-glycerol (1-hexadecanoyl,2-(11Z)-octadecenoyl, 16:0/18:1(11Z)) + (9Z)-octadecenoyl-coa -> Triacylglycerol (16:0/18:1(11Z)/18:1(9Z)) + CoA  (cytosol)
   Genes: Cre01.g045903.t1.1 or Cre12.g557750.t1.1 or Cre03.g205050.t1.2 or Cre09.g386912.t1.1 or Cre06.g299050.t1.2 or Cre02.g079050.t1.1

15. triacylglycerol acylhydrolase (16:0/18:1(11Z)/18:1(9Z)) (TAGAH16018111Z1819Z)
   Triacylglycerol (16:0/18:1(11Z)/18:1(9Z)) + H2O -> 1,2-Diacyl-sn-glycerol (1-hexadecanoyl,2-(11Z)-octadecenoyl, 16:0/18:1(11Z)) + octadecenoate (18:1(9Z)) + H+  (cytosol)
   Genes: Cre01.g002400.t1.1 or Cre03.g144524.t1.1 or Cre14.g611552.t1.1 or Cre14.g615550.t1.1 or Cre09.g391986.t1.1 or Cre03.g193500.t1.2 or Cre05.g234801.t1.1 or Cre06.g275150.t1.2 or Cre07.g325150.t1.1 or Cre12.g541352.t1.1 or Cre12.g541352.t2.1 or Cre12.g498750.t1.1 or Cre17.g698600.t1.1 or Cre17.g699100.t1.1 or Cre07.g322900.t1.1

16. acyl-CoA: diacylglycerol acyltransferase (18:3(5Z,9Z,12Z)) (ACOADAGAT16018111Z1835Z9Z12Z)
   1,2-Diacyl-sn-glycerol (1-hexadecanoyl,2-(11Z)-octadecenoyl, 16:0/18:1(11Z)) + pinolenyl-coa -> Triacylglycerol (16:0/18:1(11Z)/18:3(5Z,9Z,12Z)) + CoA  (cytosol)
   Genes: Cre01.g045903.t1.1 or Cre12.g557750.t1.1 or Cre03.g205050.t1.2 or Cre09.g386912.t1.1 or Cre06.g299050.t1.2 or Cre02.g079050.t1.1

17. triacylglycerol acylhydrolase (16:0/18:1(11Z)/18:3(5Z,9Z,12Z)) (TAGAH16018111Z1835Z9Z12Z)
   Triacylglycerol (16:0/18:1(11Z)/18:3(5Z,9Z,12Z)) + H2O -> 1,2-Diacyl-sn-glycerol (1-hexadecanoyl,2-(11Z)-octadecenoyl, 16:0/18:1(11Z)) + pinolenic acid (18:3(5Z,9Z,12Z)) + H+  (cytosol)
   Genes: Cre01.g002400.t1.1 or Cre03.g144524.t1.1 or Cre14.g611552.t1.1 or Cre14.g615550.t1.1 or Cre09.g391986.t1.1 or Cre03.g193500.t1.2 or Cre05.g234801.t1.1 or Cre06.g275150.t1.2 or Cre07.g325150.t1.1 or Cre12.g541352.t1.1 or Cre12.g541352.t2.1 or Cre12.g498750.t1.1 or Cre17.g698600.t1.1 or Cre17.g699100.t1.1 or Cre07.g322900.t1.1

18. acyl-CoA: diacylglycerol acyltransferase (18:4(5Z,9Z,12Z,15Z)) (ACOADAGAT16018111Z1845Z9Z12Z15Z)
   1,2-Diacyl-sn-glycerol (1-hexadecanoyl,2-(11Z)-octadecenoyl, 16:0/18:1(11Z)) + coniferonyl-coa -> Triacylglycerol (16:0/18:1(11Z)/18:4(5Z,9Z,12Z,15Z)) + CoA  (cytosol)
   Genes: Cre01.g045903.t1.1 or Cre12.g557750.t1.1 or Cre03.g205050.t1.2 or Cre09.g386912.t1.1 or Cre06.g299050.t1.2 or Cre02.g079050.t1.1

19. triacylglycerol acylhydrolase (16:0/18:1(11Z)/18:4(5Z,9Z,12Z,15Z)) (TAGAH16018111Z1845Z9Z12Z15Z)
   Triacylglycerol (16:0/18:1(11Z)/18:4(5Z,9Z,12Z,15Z)) + H2O -> 1,2-Diacyl-sn-glycerol (1-hexadecanoyl,2-(11Z)-octadecenoyl, 16:0/18:1(11Z)) + coniferonic acid (18:4(5Z,9Z,12Z,15Z))  (cytosol)
   Genes: Cre01.g002400.t1.1 or Cre03.g144524.t1.1 or Cre14.g611552.t1.1 or Cre14.g615550.t1.1 or Cre09.g391986.t1.1 or Cre03.g193500.t1.2 or Cre05.g234801.t1.1 or Cre06.g275150.t1.2 or Cre07.g325150.t1.1 or Cre12.g541352.t1.1 or Cre12.g541352.t2.1 or Cre12.g498750.t1.1 or Cre17.g698600.t1.1 or Cre17.g699100.t1.1 or Cre07.g322900.t1.1

20. betaine lipid synthase (3-amino-3-carboxypropyltransferase) (16:0/18:1(11Z)) (ACPT16018111Z)
   1,2-Diacyl-sn-glycerol (1-hexadecanoyl,2-(11Z)-octadecenoyl, 16:0/18:1(11Z)) + S-Adenosyl-L-methionine -> diacylglycerolhomoserine (16:0/18:1(11Z)) + 5-Methylthioadenosine + H+  (cytosol)
   Genes: Cre07.g324200.t1.2

21. betaine lipid synthase (trimethylase) (16:0/18:1(11Z)) (TM16018111Z)
   diacylglycerolhomoserine (16:0/18:1(11Z)) + 3 S-Adenosyl-L-methionine -> diacylglyceryl-N,N,N-trimethylhomoserine (16:0/18:1(11Z)) + 3 S-Adenosyl-L-homocysteine + 3 H+  (cytosol)
   Genes: Cre07.g324200.t1.2

22. 1,2-diacyl-sn-glycerol acylhydrolase (16:0/18:1(11Z)) (DAGAH16018111Z)
   1,2-Diacyl-sn-glycerol (1-hexadecanoyl,2-(11Z)-octadecenoyl, 16:0/18:1(11Z)) + H2O -> 1-monoacylglycerol (16:0) + octadecenoate (18:1(11Z)) + H+  (cytosol)
   Genes: Cre01.g002400.t1.1 or Cre03.g144524.t1.1 or Cre14.g611552.t1.1 or Cre14.g615550.t1.1 or Cre09.g391986.t1.1 or Cre03.g193500.t1.2 or Cre05.g234801.t1.1 or Cre06.g275150.t1.2 or Cre07.g325150.t1.1 or Cre12.g541352.t1.1 or Cre12.g541352.t2.1 or Cre12.g498750.t1.1 or Cre17.g698600.t1.1 or Cre17.g699100.t1.1 or Cre07.g322900.t1.1

23. 1-acylglycerol acylhydrolase (16:0) (MAGAH160)
   1-monoacylglycerol (16:0) + H2O -> Glycerol + Hexadecanoate (n-C16:0) + H+  (cytosol)
   Genes: Cre01.g028250.t1.2 or Cre01.g038900.t1.1

24. long-chain acyl-CoA synthetase (18:1(11Z)) (FACOAL18111Z)
   octadecenoate (18:1(11Z)) + ATP + CoA -> AMP + Diphosphate + (11Z)-octadecenoyl-coa  (cytosol)
   Genes: Cre12.g507400.t1.2 or Cre13.g566650.t1.2 or Cre13.g566650.t2.1 or Cre03.g182050.t1.2 or Cre03.g211745.t1.1 or Cre13.g586000.t1.2 or Cre12.g500715.t1.2

25. acyl-CoA: diacylglycerol acyltransferase (18:1(11Z)) (ACOADAGAT1601819Z18111Z)
   1,2-Diacyl-sn-glycerol (1-hexadecanoyl,2-(9Z)-octadecenoyl, 16:0/18:1(9Z)) + (11Z)-octadecenoyl-coa -> Triacylglycerol (16:0/18:1(9Z)/18:1(11Z)) + CoA  (cytosol)
   Genes: Cre01.g045903.t1.1 or Cre12.g557750.t1.1 or Cre03.g205050.t1.2 or Cre09.g386912.t1.1 or Cre06.g299050.t1.2 or Cre02.g079050.t1.1

26. triacylglycerol acylhydrolase (16:0/18:1(9Z)/18:1(11Z)) (TAGAH1601819Z18111Z)
   Triacylglycerol (16:0/18:1(9Z)/18:1(11Z)) + H2O -> 1,2-Diacyl-sn-glycerol (1-hexadecanoyl,2-(9Z)-octadecenoyl, 16:0/18:1(9Z)) + octadecenoate (18:1(11Z)) + H+  (cytosol)
   Genes: Cre01.g002400.t1.1 or Cre03.g144524.t1.1 or Cre14.g611552.t1.1 or Cre14.g615550.t1.1 or Cre09.g391986.t1.1 or Cre03.g193500.t1.2 or Cre05.g234801.t1.1 or Cre06.g275150.t1.2 or Cre07.g325150.t1.1 or Cre12.g541352.t1.1 or Cre12.g541352.t2.1 or Cre12.g498750.t1.1 or Cre17.g698600.t1.1 or Cre17.g699100.t1.1 or Cre07.g322900.t1.1

27. acyl-CoA: diacylglycerol acyltransferase (16:0) (ACOADAGAT1601819Z160)
   1,2-Diacyl-sn-glycerol (1-hexadecanoyl,2-(9Z)-octadecenoyl, 16:0/18:1(9Z)) + Palmitoyl-CoA (n-C16:0CoA) -> Triacylglycerol (16:0/18:1(9Z)/16:0) + CoA  (cytosol)
   Genes: Cre01.g045903.t1.1 or Cre12.g557750.t1.1 or Cre03.g205050.t1.2 or Cre09.g386912.t1.1 or Cre06.g299050.t1.2 or Cre02.g079050.t1.1

28. triacylglycerol acylhydrolase (16:0/18:1(9Z)/16:0) (TAGAH1601819Z160)
   Triacylglycerol (16:0/18:1(9Z)/16:0) + H2O -> 1,2-Diacyl-sn-glycerol (1-hexadecanoyl,2-(9Z)-octadecenoyl, 16:0/18:1(9Z)) + Hexadecanoate (n-C16:0) + H+  (cytosol)
   Genes: Cre01.g002400.t1.1 or Cre03.g144524.t1.1 or Cre14.g611552.t1.1 or Cre14.g615550.t1.1 or Cre09.g391986.t1.1 or Cre03.g193500.t1.2 or Cre05.g234801.t1.1 or Cre06.g275150.t1.2 or Cre07.g325150.t1.1 or Cre12.g541352.t1.1 or Cre12.g541352.t2.1 or Cre12.g498750.t1.1 or Cre17.g698600.t1.1 or Cre17.g699100.t1.1 or Cre07.g322900.t1.1

29. acyl-CoA: diacylglycerol acyltransferase (18:0) (ACOADAGAT1601819Z180)
   1,2-Diacyl-sn-glycerol (1-hexadecanoyl,2-(9Z)-octadecenoyl, 16:0/18:1(9Z)) + octadecanoyl-coa -> Triacylglycerol (16:0/18:1(9Z)/18:0) + CoA  (cytosol)
   Genes: Cre01.g045903.t1.1 or Cre12.g557750.t1.1 or Cre03.g205050.t1.2 or Cre09.g386912.t1.1 or Cre06.g299050.t1.2 or Cre02.g079050.t1.1

30. triacylglycerol acylhydrolase (16:0/18:1(9Z)/18:0) (TAGAH1601819Z180)
   Triacylglycerol (16:0/18:1(9Z)/18:0) + H2O -> 1,2-Diacyl-sn-glycerol (1-hexadecanoyl,2-(9Z)-octadecenoyl, 16:0/18:1(9Z)) + octadecanoate (n-C18:0) + H+  (cytosol)
   Genes: Cre01.g002400.t1.1 or Cre03.g144524.t1.1 or Cre14.g611552.t1.1 or Cre14.g615550.t1.1 or Cre09.g391986.t1.1 or Cre03.g193500.t1.2 or Cre05.g234801.t1.1 or Cre06.g275150.t1.2 or Cre07.g325150.t1.1 or Cre12.g541352.t1.1 or Cre12.g541352.t2.1 or Cre12.g498750.t1.1 or Cre17.g698600.t1.1 or Cre17.g699100.t1.1 or Cre07.g322900.t1.1

31. acyl-CoA: diacylglycerol acyltransferase (18:1(9Z)) (ACOADAGAT1601819Z1819Z)
   1,2-Diacyl-sn-glycerol (1-hexadecanoyl,2-(9Z)-octadecenoyl, 16:0/18:1(9Z)) + (9Z)-octadecenoyl-coa -> Triacylglycerol (16:0/18:1(9Z)/18:1(9Z)) + CoA  (cytosol)
   Genes: Cre01.g045903.t1.1 or Cre12.g557750.t1.1 or Cre03.g205050.t1.2 or Cre09.g386912.t1.1 or Cre06.g299050.t1.2 or Cre02.g079050.t1.1

32. triacylglycerol acylhydrolase (16:0/18:1(9Z)/18:1(9Z)) (TAGAH1601819Z1819Z)
   Triacylglycerol (16:0/18:1(9Z)/18:1(9Z)) + H2O -> 1,2-Diacyl-sn-glycerol (1-hexadecanoyl,2-(9Z)-octadecenoyl, 16:0/18:1(9Z)) + octadecenoate (18:1(9Z)) + H+  (cytosol)
   Genes: Cre01.g002400.t1.1 or Cre03.g144524.t1.1 or Cre14.g611552.t1.1 or Cre14.g615550.t1.1 or Cre09.g391986.t1.1 or Cre03.g193500.t1.2 or Cre05.g234801.t1.1 or Cre06.g275150.t1.2 or Cre07.g325150.t1.1 or Cre12.g541352.t1.1 or Cre12.g541352.t2.1 or Cre12.g498750.t1.1 or Cre17.g698600.t1.1 or Cre17.g699100.t1.1 or Cre07.g322900.t1.1

33. acyl-CoA: diacylglycerol acyltransferase (18:3(5Z,9Z,12Z)) (ACOADAGAT1601819Z1835Z9Z12Z)
   1,2-Diacyl-sn-glycerol (1-hexadecanoyl,2-(9Z)-octadecenoyl, 16:0/18:1(9Z)) + pinolenyl-coa -> Triacylglycerol (16:0/18:1(9Z)/18:3(5Z,9Z,12Z)) + CoA  (cytosol)
   Genes: Cre01.g045903.t1.1 or Cre12.g557750.t1.1 or Cre03.g205050.t1.2 or Cre09.g386912.t1.1 or Cre06.g299050.t1.2 or Cre02.g079050.t1.1

34. triacylglycerol acylhydrolase (16:0/18:1(9Z)/18:3(5Z,9Z,12Z)) (TAGAH1601819Z1835Z9Z12Z)
   Triacylglycerol (16:0/18:1(9Z)/18:3(5Z,9Z,12Z)) + H2O -> 1,2-Diacyl-sn-glycerol (1-hexadecanoyl,2-(9Z)-octadecenoyl, 16:0/18:1(9Z)) + pinolenic acid (18:3(5Z,9Z,12Z)) + H+  (cytosol)
   Genes: Cre01.g002400.t1.1 or Cre03.g144524.t1.1 or Cre14.g611552.t1.1 or Cre14.g615550.t1.1 or Cre09.g391986.t1.1 or Cre03.g193500.t1.2 or Cre05.g234801.t1.1 or Cre06.g275150.t1.2 or Cre07.g325150.t1.1 or Cre12.g541352.t1.1 or Cre12.g541352.t2.1 or Cre12.g498750.t1.1 or Cre17.g698600.t1.1 or Cre17.g699100.t1.1 or Cre07.g322900.t1.1

35. acyl-CoA: diacylglycerol acyltransferase (18:4(5Z,9Z,12Z,15Z)) (ACOADAGAT1601819Z1845Z9Z12Z15Z)
   1,2-Diacyl-sn-glycerol (1-hexadecanoyl,2-(9Z)-octadecenoyl, 16:0/18:1(9Z)) + coniferonyl-coa -> Triacylglycerol (16:0/18:1(9Z)/18:4(5Z,9Z,12Z,15Z)) + CoA  (cytosol)
   Genes: Cre01.g045903.t1.1 or Cre12.g557750.t1.1 or Cre03.g205050.t1.2 or Cre09.g386912.t1.1 or Cre06.g299050.t1.2 or Cre02.g079050.t1.1

36. triacylglycerol acylhydrolase (16:0/18:1(9Z)/18:4(5Z,9Z,12Z,15Z)) (TAGAH1601819Z1845Z9Z12Z15Z)
   Triacylglycerol (16:0/18:1(9Z)/18:4(5Z,9Z,12Z,15Z)) + H2O -> 1,2-Diacyl-sn-glycerol (1-hexadecanoyl,2-(9Z)-octadecenoyl, 16:0/18:1(9Z)) + coniferonic acid (18:4(5Z,9Z,12Z,15Z))  (cytosol)
   Genes: Cre01.g002400.t1.1 or Cre03.g144524.t1.1 or Cre14.g611552.t1.1 or Cre14.g615550.t1.1 or Cre09.g391986.t1.1 or Cre03.g193500.t1.2 or Cre05.g234801.t1.1 or Cre06.g275150.t1.2 or Cre07.g325150.t1.1 or Cre12.g541352.t1.1 or Cre12.g541352.t2.1 or Cre12.g498750.t1.1 or Cre17.g698600.t1.1 or Cre17.g699100.t1.1 or Cre07.g322900.t1.1

37. betaine lipid synthase (3-amino-3-carboxypropyltransferase) (16:0/18:1(9Z)) (ACPT1601819Z)
   1,2-Diacyl-sn-glycerol (1-hexadecanoyl,2-(9Z)-octadecenoyl, 16:0/18:1(9Z)) + S-Adenosyl-L-methionine -> diacylglycerolhomoserine (16:0/18:1(9Z)) + 5-Methylthioadenosine + H+  (cytosol)
   Genes: Cre07.g324200.t1.2

38. betaine lipid synthase (trimethylase) (16:0/18:1(9Z)) (TM1601819Z)
   diacylglycerolhomoserine (16:0/18:1(9Z)) + 3 S-Adenosyl-L-methionine -> diacylglyceryl-N,N,N-trimethylhomoserine (16:0/18:1(9Z)) + 3 S-Adenosyl-L-homocysteine + 3 H+  (cytosol)
   Genes: Cre07.g324200.t1.2

39. oleate desaturase (16:0/18:2(9Z,12Z)) (DGTSDS1601829Z12Z)
   diacylglyceryl-N,N,N-trimethylhomoserine (16:0/18:1(9Z)) + O2 + 2 NADH -> diacylglyceryl-N,N,N-trimethylhomoserine (16:0/18:2(9Z,12Z)) + 2 H2O + 2 NAD+  (cytosol)
   Genes: Cre13.g590500.t1.1 or Cre17.g711150.t1.2 or Cre06.g288650.t1.2

40. delta5 desaturase (16:0/18:3(5Z,9Z,12Z)) (DGTSD5DS1601835Z9Z12Z)
   diacylglyceryl-N,N,N-trimethylhomoserine (16:0/18:2(9Z,12Z)) + O2 + 2 NADH -> diacylglyceryl-N,N,N-trimethylhomoserine (16:0/18:3(5Z,9Z,12Z)) + 2 H2O + 2 NAD+  (cytosol)
   Genes: Cre10.g453600.t1.2 or Cre10.g453600.t2.1 or Cre13.g590500.t1.1 or Cre17.g711150.t1.2 or Cre06.g288650.t1.2

41. linoleate desaturase (16:0/18:4(5Z,9Z,12Z,15Z)) (DGTSDS1601845Z9Z12Z15Z)
   diacylglyceryl-N,N,N-trimethylhomoserine (16:0/18:3(5Z,9Z,12Z)) + O2 + 2 NADH -> diacylglyceryl-N,N,N-trimethylhomoserine (16:0/18:4(5Z,9Z,12Z,15Z)) + 2 H2O + 2 NAD+  (cytosol)
   Genes: Cre01.g037600.t1.1 or Cre01.g037650.t1.2 or Cre01.g037700.t1.2 or Cre13.g590500.t1.1 or Cre17.g711150.t1.2 or Cre06.g288650.t1.2

42. 1,2-diacyl-sn-glycerol acylhydrolase (16:0/18:1(9Z)) (DAGAH1601819Z)
   1,2-Diacyl-sn-glycerol (1-hexadecanoyl,2-(9Z)-octadecenoyl, 16:0/18:1(9Z)) + H2O -> 1-monoacylglycerol (16:0) + octadecenoate (18:1(9Z)) + H+  (cytosol)
   Genes: Cre01.g002400.t1.1 or Cre03.g144524.t1.1 or Cre14.g611552.t1.1 or Cre14.g615550.t1.1 or Cre09.g391986.t1.1 or Cre03.g193500.t1.2 or Cre05.g234801.t1.1 or Cre06.g275150.t1.2 or Cre07.g325150.t1.1 or Cre12.g541352.t1.1 or Cre12.g541352.t2.1 or Cre12.g498750.t1.1 or Cre17.g698600.t1.1 or Cre17.g699100.t1.1 or Cre07.g322900.t1.1

43. long-chain acyl-CoA synthetase (18:1(9Z)) (FACOAL181)
   octadecenoate (18:1(9Z)) + ATP + CoA -> AMP + Diphosphate + (9Z)-octadecenoyl-coa  (cytosol)
   Genes: Cre12.g507400.t1.2 or Cre13.g566650.t1.2 or Cre13.g566650.t2.1 or Cre03.g182050.t1.2 or Cre03.g211745.t1.1 or Cre13.g586000.t1.2 or Cre12.g500715.t1.2

44. acyl-CoA: diacylglycerol acyltransferase (18:1(9Z)) (ACOADAGAT1801819Z1819Z)
   1,2-Diacyl-sn-glycerol (1-octadecanoyl,2-(9Z)-octadecenoyl, 18:0/18:1(9Z)) + (9Z)-octadecenoyl-coa -> Triacylglycerol (18:0/18:1(9Z)/18:1(9Z)) + CoA  (cytosol)
   Genes: Cre01.g045903.t1.1 or Cre12.g557750.t1.1 or Cre03.g205050.t1.2 or Cre09.g386912.t1.1 or Cre06.g299050.t1.2 or Cre02.g079050.t1.1

45. triacylglycerol acylhydrolase (18:0/18:1(9Z)/18:1(9Z)) (TAGAH1801819Z1819Z)
   Triacylglycerol (18:0/18:1(9Z)/18:1(9Z)) + H2O -> 1,2-Diacyl-sn-glycerol (1-octadecanoyl,2-(9Z)-octadecenoyl, 18:0/18:1(9Z)) + octadecenoate (18:1(9Z)) + H+  (cytosol)
   Genes: Cre01.g002400.t1.1 or Cre03.g144524.t1.1 or Cre14.g611552.t1.1 or Cre14.g615550.t1.1 or Cre09.g391986.t1.1 or Cre03.g193500.t1.2 or Cre05.g234801.t1.1 or Cre06.g275150.t1.2 or Cre07.g325150.t1.1 or Cre12.g541352.t1.1 or Cre12.g541352.t2.1 or Cre12.g498750.t1.1 or Cre17.g698600.t1.1 or Cre17.g699100.t1.1 or Cre07.g322900.t1.1

46. acyl-CoA: diacylglycerol acyltransferase (16:0) (ACOADAGAT1801819Z160)
   1,2-Diacyl-sn-glycerol (1-octadecanoyl,2-(9Z)-octadecenoyl, 18:0/18:1(9Z)) + Palmitoyl-CoA (n-C16:0CoA) -> Triacylglycerol (18:0/18:1(9Z)/16:0) + CoA  (cytosol)
   Genes: Cre01.g045903.t1.1 or Cre12.g557750.t1.1 or Cre03.g205050.t1.2 or Cre09.g386912.t1.1 or Cre06.g299050.t1.2 or Cre02.g079050.t1.1

47. triacylglycerol acylhydrolase (18:0/18:1(9Z)/16:0) (TAGAH1801819Z160)
   Triacylglycerol (18:0/18:1(9Z)/16:0) + H2O -> 1,2-Diacyl-sn-glycerol (1-octadecanoyl,2-(9Z)-octadecenoyl, 18:0/18:1(9Z)) + Hexadecanoate (n-C16:0) + H+  (cytosol)
   Genes: Cre01.g002400.t1.1 or Cre03.g144524.t1.1 or Cre14.g611552.t1.1 or Cre14.g615550.t1.1 or Cre09.g391986.t1.1 or Cre03.g193500.t1.2 or Cre05.g234801.t1.1 or Cre06.g275150.t1.2 or Cre07.g325150.t1.1 or Cre12.g541352.t1.1 or Cre12.g541352.t2.1 or Cre12.g498750.t1.1 or Cre17.g698600.t1.1 or Cre17.g699100.t1.1 or Cre07.g322900.t1.1

48. acyl-CoA: diacylglycerol acyltransferase (18:0) (ACOADAGAT1801819Z180)
   1,2-Diacyl-sn-glycerol (1-octadecanoyl,2-(9Z)-octadecenoyl, 18:0/18:1(9Z)) + octadecanoyl-coa -> Triacylglycerol (18:0/18:1(9Z)/18:0) + CoA  (cytosol)
   Genes: Cre01.g045903.t1.1 or Cre12.g557750.t1.1 or Cre03.g205050.t1.2 or Cre09.g386912.t1.1 or Cre06.g299050.t1.2 or Cre02.g079050.t1.1

49. triacylglycerol acylhydrolase (18:0/18:1(9Z)/18:0) (TAGAH1801819Z180)
   Triacylglycerol (18:0/18:1(9Z)/18:0) + H2O -> 1,2-Diacyl-sn-glycerol (1-octadecanoyl,2-(9Z)-octadecenoyl, 18:0/18:1(9Z)) + octadecanoate (n-C18:0) + H+  (cytosol)
   Genes: Cre01.g002400.t1.1 or Cre03.g144524.t1.1 or Cre14.g611552.t1.1 or Cre14.g615550.t1.1 or Cre09.g391986.t1.1 or Cre03.g193500.t1.2 or Cre05.g234801.t1.1 or Cre06.g275150.t1.2 or Cre07.g325150.t1.1 or Cre12.g541352.t1.1 or Cre12.g541352.t2.1 or Cre12.g498750.t1.1 or Cre17.g698600.t1.1 or Cre17.g699100.t1.1 or Cre07.g322900.t1.1

50. acyl-CoA: diacylglycerol acyltransferase (18:1(11Z)) (ACOADAGAT1801819Z18111Z)
   1,2-Diacyl-sn-glycerol (1-octadecanoyl,2-(9Z)-octadecenoyl, 18:0/18:1(9Z)) + (11Z)-octadecenoyl-coa -> Triacylglycerol (18:0/18:1(9Z)/18:1(11Z)) + CoA  (cytosol)
   Genes: Cre01.g045903.t1.1 or Cre12.g557750.t1.1 or Cre03.g205050.t1.2 or Cre09.g386912.t1.1 or Cre06.g299050.t1.2 or Cre02.g079050.t1.1

51. triacylglycerol acylhydrolase (18:0/18:1(9Z)/18:1(11Z)) (TAGAH1801819Z18111Z)
   Triacylglycerol (18:0/18:1(9Z)/18:1(11Z)) + H2O -> 1,2-Diacyl-sn-glycerol (1-octadecanoyl,2-(9Z)-octadecenoyl, 18:0/18:1(9Z)) + octadecenoate (18:1(11Z)) + H+  (cytosol)
   Genes: Cre01.g002400.t1.1 or Cre03.g144524.t1.1 or Cre14.g611552.t1.1 or Cre14.g615550.t1.1 or Cre09.g391986.t1.1 or Cre03.g193500.t1.2 or Cre05.g234801.t1.1 or Cre06.g275150.t1.2 or Cre07.g325150.t1.1 or Cre12.g541352.t1.1 or Cre12.g541352.t2.1 or Cre12.g498750.t1.1 or Cre17.g698600.t1.1 or Cre17.g699100.t1.1 or Cre07.g322900.t1.1

52. acyl-CoA: diacylglycerol acyltransferase (18:3(5Z,9Z,12Z)) (ACOADAGAT1801819Z1835Z9Z12Z)
   1,2-Diacyl-sn-glycerol (1-octadecanoyl,2-(9Z)-octadecenoyl, 18:0/18:1(9Z)) + pinolenyl-coa -> Triacylglycerol (18:0/18:1(9Z)/18:3(5Z,9Z,12Z)) + CoA  (cytosol)
   Genes: Cre01.g045903.t1.1 or Cre12.g557750.t1.1 or Cre03.g205050.t1.2 or Cre09.g386912.t1.1 or Cre06.g299050.t1.2 or Cre02.g079050.t1.1

53. triacylglycerol acylhydrolase (18:0/18:1(9Z)/18:3(5Z,9Z,12Z)) (TAGAH1801819Z1835Z9Z12Z)
   Triacylglycerol (18:0/18:1(9Z)/18:3(5Z,9Z,12Z)) + H2O -> 1,2-Diacyl-sn-glycerol (1-octadecanoyl,2-(9Z)-octadecenoyl, 18:0/18:1(9Z)) + pinolenic acid (18:3(5Z,9Z,12Z)) + H+  (cytosol)
   Genes: Cre01.g002400.t1.1 or Cre03.g144524.t1.1 or Cre14.g611552.t1.1 or Cre14.g615550.t1.1 or Cre09.g391986.t1.1 or Cre03.g193500.t1.2 or Cre05.g234801.t1.1 or Cre06.g275150.t1.2 or Cre07.g325150.t1.1 or Cre12.g541352.t1.1 or Cre12.g541352.t2.1 or Cre12.g498750.t1.1 or Cre17.g698600.t1.1 or Cre17.g699100.t1.1 or Cre07.g322900.t1.1

54. acyl-CoA: diacylglycerol acyltransferase (18:4(5Z,9Z,12Z,15Z)) (ACOADAGAT1801819Z1845Z9Z12Z15Z)
   1,2-Diacyl-sn-glycerol (1-octadecanoyl,2-(9Z)-octadecenoyl, 18:0/18:1(9Z)) + coniferonyl-coa -> Triacylglycerol (18:0/18:1(9Z)/18:4(5Z,9Z,12Z,15Z)) + CoA  (cytosol)
   Genes: Cre01.g045903.t1.1 or Cre12.g557750.t1.1 or Cre03.g205050.t1.2 or Cre09.g386912.t1.1 or Cre06.g299050.t1.2 or Cre02.g079050.t1.1

55. triacylglycerol acylhydrolase (18:0/18:1(9Z)/18:4(5Z,9Z,12Z,15Z)) (TAGAH1801819Z1845Z9Z12Z15Z)
   Triacylglycerol (18:0/18:1(9Z)/18:4(5Z,9Z,12Z,15Z)) + H2O -> 1,2-Diacyl-sn-glycerol (1-octadecanoyl,2-(9Z)-octadecenoyl, 18:0/18:1(9Z)) + coniferonic acid (18:4(5Z,9Z,12Z,15Z))  (cytosol)
   Genes: Cre01.g002400.t1.1 or Cre03.g144524.t1.1 or Cre14.g611552.t1.1 or Cre14.g615550.t1.1 or Cre09.g391986.t1.1 or Cre03.g193500.t1.2 or Cre05.g234801.t1.1 or Cre06.g275150.t1.2 or Cre07.g325150.t1.1 or Cre12.g541352.t1.1 or Cre12.g541352.t2.1 or Cre12.g498750.t1.1 or Cre17.g698600.t1.1 or Cre17.g699100.t1.1 or Cre07.g322900.t1.1

56. 1,2-diacyl-sn-glycerol acylhydrolase (18:0/18:1(9Z)) (DAGAH1801819Z)
   1,2-Diacyl-sn-glycerol (1-octadecanoyl,2-(9Z)-octadecenoyl, 18:0/18:1(9Z)) + H2O -> 1-monoacylglycerol (18:0) + octadecenoate (18:1(9Z)) + H+  (cytosol)
   Genes: Cre01.g002400.t1.1 or Cre03.g144524.t1.1 or Cre14.g611552.t1.1 or Cre14.g615550.t1.1 or Cre09.g391986.t1.1 or Cre03.g193500.t1.2 or Cre05.g234801.t1.1 or Cre06.g275150.t1.2 or Cre07.g325150.t1.1 or Cre12.g541352.t1.1 or Cre12.g541352.t2.1 or Cre12.g498750.t1.1 or Cre17.g698600.t1.1 or Cre17.g699100.t1.1 or Cre07.g322900.t1.1

57. 1-acylglycerol acylhydrolase (18:0) (MAGAH180)
   1-monoacylglycerol (18:0) + H2O -> Glycerol + octadecanoate (n-C18:0) + H+  (cytosol)
   Genes: Cre01.g028250.t1.2 or Cre01.g038900.t1.1

58. long-chain acyl-CoA synthetase (18:0) (FACOAL180), EC 6.2.1.3
   octadecanoate (n-C18:0) + ATP + CoA -> AMP + Diphosphate + octadecanoyl-coa  (cytosol)
   Genes: Cre12.g507400.t1.2 or Cre13.g566650.t1.2 or Cre13.g566650.t2.1 or Cre03.g182050.t1.2 or Cre03.g211745.t1.1 or Cre13.g586000.t1.2 or Cre12.g500715.t1.2

59. acyl-CoA: diacylglycerol acyltransferase (18:0) (ACOADAGAT18111Z18111Z180)
   1,2-Diacyl-sn-glycerol (1,2-di-(11Z)-octadecenoyl, 18:1(11Z)/18:1(11Z)) + octadecanoyl-coa -> Triacylglycerol (18:1(11Z)/18:1(11Z)/18:0) + CoA  (cytosol)
   Genes: Cre01.g045903.t1.1 or Cre12.g557750.t1.1 or Cre03.g205050.t1.2 or Cre09.g386912.t1.1 or Cre06.g299050.t1.2 or Cre02.g079050.t1.1

60. triacylglycerol acylhydrolase (18:1(11Z)/18:1(11Z)/18:0) (TAGAH18111Z18111Z180)
   Triacylglycerol (18:1(11Z)/18:1(11Z)/18:0) + H2O -> 1,2-Diacyl-sn-glycerol (1,2-di-(11Z)-octadecenoyl, 18:1(11Z)/18:1(11Z)) + octadecanoate (n-C18:0) + H+  (cytosol)
   Genes: Cre01.g002400.t1.1 or Cre03.g144524.t1.1 or Cre14.g611552.t1.1 or Cre14.g615550.t1.1 or Cre09.g391986.t1.1 or Cre03.g193500.t1.2 or Cre05.g234801.t1.1 or Cre06.g275150.t1.2 or Cre07.g325150.t1.1 or Cre12.g541352.t1.1 or Cre12.g541352.t2.1 or Cre12.g498750.t1.1 or Cre17.g698600.t1.1 or Cre17.g699100.t1.1 or Cre07.g322900.t1.1

61. acyl-CoA: diacylglycerol acyltransferase (16:0) (ACOADAGAT18111Z18111Z160)
   1,2-Diacyl-sn-glycerol (1,2-di-(11Z)-octadecenoyl, 18:1(11Z)/18:1(11Z)) + Palmitoyl-CoA (n-C16:0CoA) -> Triacylglycerol (18:1(11Z)/18:1(11Z)/16:0) + CoA  (cytosol)
   Genes: Cre01.g045903.t1.1 or Cre12.g557750.t1.1 or Cre03.g205050.t1.2 or Cre09.g386912.t1.1 or Cre06.g299050.t1.2 or Cre02.g079050.t1.1

62. triacylglycerol acylhydrolase (18:1(11Z)/18:1(11Z)/16:0) (TAGAH18111Z18111Z160)
   Triacylglycerol (18:1(11Z)/18:1(11Z)/16:0) + H2O -> 1,2-Diacyl-sn-glycerol (1,2-di-(11Z)-octadecenoyl, 18:1(11Z)/18:1(11Z)) + Hexadecanoate (n-C16:0) + H+  (cytosol)
   Genes: Cre01.g002400.t1.1 or Cre03.g144524.t1.1 or Cre14.g611552.t1.1 or Cre14.g615550.t1.1 or Cre09.g391986.t1.1 or Cre03.g193500.t1.2 or Cre05.g234801.t1.1 or Cre06.g275150.t1.2 or Cre07.g325150.t1.1 or Cre12.g541352.t1.1 or Cre12.g541352.t2.1 or Cre12.g498750.t1.1 or Cre17.g698600.t1.1 or Cre17.g699100.t1.1 or Cre07.g322900.t1.1

63. acyl-CoA: diacylglycerol acyltransferase (18:1(11Z)) (ACOADAGAT18111Z18111Z18111Z)
   1,2-Diacyl-sn-glycerol (1,2-di-(11Z)-octadecenoyl, 18:1(11Z)/18:1(11Z)) + (11Z)-octadecenoyl-coa -> Triacylglycerol (18:1(11Z)/18:1(11Z)/18:1(11Z)) + CoA  (cytosol)
   Genes: Cre01.g045903.t1.1 or Cre12.g557750.t1.1 or Cre03.g205050.t1.2 or Cre09.g386912.t1.1 or Cre06.g299050.t1.2 or Cre02.g079050.t1.1

64. triacylglycerol acylhydrolase (18:1(11Z)/18:1(11Z)/18:1(11Z)) (TAGAH18111Z18111Z18111Z)
   Triacylglycerol (18:1(11Z)/18:1(11Z)/18:1(11Z)) + H2O -> 1,2-Diacyl-sn-glycerol (1,2-di-(11Z)-octadecenoyl, 18:1(11Z)/18:1(11Z)) + octadecenoate (18:1(11Z)) + H+  (cytosol)
   Genes: Cre01.g002400.t1.1 or Cre03.g144524.t1.1 or Cre14.g611552.t1.1 or Cre14.g615550.t1.1 or Cre09.g391986.t1.1 or Cre03.g193500.t1.2 or Cre05.g234801.t1.1 or Cre06.g275150.t1.2 or Cre07.g325150.t1.1 or Cre12.g541352.t1.1 or Cre12.g541352.t2.1 or Cre12.g498750.t1.1 or Cre17.g698600.t1.1 or Cre17.g699100.t1.1 or Cre07.g322900.t1.1

65. acyl-CoA: diacylglycerol acyltransferase (18:1(9Z)) (ACOADAGAT18111Z18111Z1819Z)
   1,2-Diacyl-sn-glycerol (1,2-di-(11Z)-octadecenoyl, 18:1(11Z)/18:1(11Z)) + (9Z)-octadecenoyl-coa -> Triacylglycerol (18:1(11Z)/18:1(11Z)/18:1(9Z)) + CoA  (cytosol)
   Genes: Cre01.g045903.t1.1 or Cre12.g557750.t1.1 or Cre03.g205050.t1.2 or Cre09.g386912.t1.1 or Cre06.g299050.t1.2 or Cre02.g079050.t1.1

66. triacylglycerol acylhydrolase (18:1(11Z)/18:1(11Z)/18:1(9Z)) (TAGAH18111Z18111Z1819Z)
   Triacylglycerol (18:1(11Z)/18:1(11Z)/18:1(9Z)) + H2O -> 1,2-Diacyl-sn-glycerol (1,2-di-(11Z)-octadecenoyl, 18:1(11Z)/18:1(11Z)) + octadecenoate (18:1(9Z)) + H+  (cytosol)
   Genes: Cre01.g002400.t1.1 or Cre03.g144524.t1.1 or Cre14.g611552.t1.1 or Cre14.g615550.t1.1 or Cre09.g391986.t1.1 or Cre03.g193500.t1.2 or Cre05.g234801.t1.1 or Cre06.g275150.t1.2 or Cre07.g325150.t1.1 or Cre12.g541352.t1.1 or Cre12.g541352.t2.1 or Cre12.g498750.t1.1 or Cre17.g698600.t1.1 or Cre17.g699100.t1.1 or Cre07.g322900.t1.1

67. acyl-CoA: diacylglycerol acyltransferase (18:3(5Z,9Z,12Z)) (ACOADAGAT18111Z18111Z1835Z9Z12Z)
   1,2-Diacyl-sn-glycerol (1,2-di-(11Z)-octadecenoyl, 18:1(11Z)/18:1(11Z)) + pinolenyl-coa -> Triacylglycerol (18:1(11Z)/18:1(11Z)/18:3(5Z,9Z,12Z)) + CoA  (cytosol)
   Genes: Cre01.g045903.t1.1 or Cre12.g557750.t1.1 or Cre03.g205050.t1.2 or Cre09.g386912.t1.1 or Cre06.g299050.t1.2 or Cre02.g079050.t1.1

68. triacylglycerol acylhydrolase (18:1(11Z)/18:1(11Z)/18:3(5Z,9Z,12Z)) (TAGAH18111Z18111Z1835Z9Z12Z)
   Triacylglycerol (18:1(11Z)/18:1(11Z)/18:3(5Z,9Z,12Z)) + H2O -> 1,2-Diacyl-sn-glycerol (1,2-di-(11Z)-octadecenoyl, 18:1(11Z)/18:1(11Z)) + pinolenic acid (18:3(5Z,9Z,12Z)) + H+  (cytosol)
   Genes: Cre01.g002400.t1.1 or Cre03.g144524.t1.1 or Cre14.g611552.t1.1 or Cre14.g615550.t1.1 or Cre09.g391986.t1.1 or Cre03.g193500.t1.2 or Cre05.g234801.t1.1 or Cre06.g275150.t1.2 or Cre07.g325150.t1.1 or Cre12.g541352.t1.1 or Cre12.g541352.t2.1 or Cre12.g498750.t1.1 or Cre17.g698600.t1.1 or Cre17.g699100.t1.1 or Cre07.g322900.t1.1

69. acyl-CoA: diacylglycerol acyltransferase (18:4(5Z,9Z,12Z,15Z)) (ACOADAGAT18111Z18111Z1845Z9Z12Z15Z)
   1,2-Diacyl-sn-glycerol (1,2-di-(11Z)-octadecenoyl, 18:1(11Z)/18:1(11Z)) + coniferonyl-coa -> Triacylglycerol (18:1(11Z)/18:1(11Z)/18:4(5Z,9Z,12Z,15Z)) + CoA  (cytosol)
   Genes: Cre01.g045903.t1.1 or Cre12.g557750.t1.1 or Cre03.g205050.t1.2 or Cre09.g386912.t1.1 or Cre06.g299050.t1.2 or Cre02.g079050.t1.1

70. triacylglycerol acylhydrolase (18:1(11Z)/18:1(11Z)/18:4(5Z,9Z,12Z,15Z)) (TAGAH18111Z18111Z1845Z9Z12Z15Z)
   Triacylglycerol (18:1(11Z)/18:1(11Z)/18:4(5Z,9Z,12Z,15Z)) + H2O -> 1,2-Diacyl-sn-glycerol (1,2-di-(11Z)-octadecenoyl, 18:1(11Z)/18:1(11Z)) + coniferonic acid (18:4(5Z,9Z,12Z,15Z))  (cytosol)
   Genes: Cre01.g002400.t1.1 or Cre03.g144524.t1.1 or Cre14.g611552.t1.1 or Cre14.g615550.t1.1 or Cre09.g391986.t1.1 or Cre03.g193500.t1.2 or Cre05.g234801.t1.1 or Cre06.g275150.t1.2 or Cre07.g325150.t1.1 or Cre12.g541352.t1.1 or Cre12.g541352.t2.1 or Cre12.g498750.t1.1 or Cre17.g698600.t1.1 or Cre17.g699100.t1.1 or Cre07.g322900.t1.1

71. betaine lipid synthase (3-amino-3-carboxypropyltransferase) (18:1(11Z)/18:1(11Z)) (ACPT18111Z18111Z)
   1,2-Diacyl-sn-glycerol (1,2-di-(11Z)-octadecenoyl, 18:1(11Z)/18:1(11Z)) + S-Adenosyl-L-methionine -> diacylglycerolhomoserine (18:1(11Z)/18:1(11Z)) + 5-Methylthioadenosine + H+  (cytosol)
   Genes: Cre07.g324200.t1.2

72. betaine lipid synthase (trimethylase) (18:1(11Z)/18:1(11Z)) (TM18111Z18111Z)
   diacylglycerolhomoserine (18:1(11Z)/18:1(11Z)) + 3 S-Adenosyl-L-methionine -> diacylglyceryl-N,N,N-trimethylhomoserine (18:1(11Z)/18:1(11Z)) + 3 S-Adenosyl-L-homocysteine + 3 H+  (cytosol)
   Genes: Cre07.g324200.t1.2

73. 1,2-diacyl-sn-glycerol acylhydrolase (18:1(11Z)/18:1(11Z)) (DAGAH18111Z18111Z)
   1,2-Diacyl-sn-glycerol (1,2-di-(11Z)-octadecenoyl, 18:1(11Z)/18:1(11Z)) + H2O -> 1-monoacylglycerol (18:1(11Z)) + octadecenoate (18:1(11Z)) + H+  (cytosol)
   Genes: Cre01.g002400.t1.1 or Cre03.g144524.t1.1 or Cre14.g611552.t1.1 or Cre14.g615550.t1.1 or Cre09.g391986.t1.1 or Cre03.g193500.t1.2 or Cre05.g234801.t1.1 or Cre06.g275150.t1.2 or Cre07.g325150.t1.1 or Cre12.g541352.t1.1 or Cre12.g541352.t2.1 or Cre12.g498750.t1.1 or Cre17.g698600.t1.1 or Cre17.g699100.t1.1 or Cre07.g322900.t1.1

74. 1-acylglycerol acylhydrolase (18:1(11Z)) (MAGAH18111Z)
   1-monoacylglycerol (18:1(11Z)) + H2O -> Glycerol + octadecenoate (18:1(11Z)) + H+  (cytosol)
   Genes: Cre01.g028250.t1.2 or Cre01.g038900.t1.1

75. diacylglycerol kinase (18:1(11Z)/18:1(11Z)) (DAGK181)
   ATP + 1,2-Diacyl-sn-glycerol (1,2-di-(11Z)-octadecenoyl, 18:1(11Z)/18:1(11Z)) -> ADP + 1-(11Z)-octadecenoyl,2-(11Z)-octadecenoyl-sn-glycerol 3-phosphate + H+  (cytosol)
   Genes: Cre07.g312400.t1.1 or Cre07.g325550.t1.1

76. phosphatidate phosphatase (18:1(11Z)/18:1(11Z)) (PAPA181)
   1-(11Z)-octadecenoyl,2-(11Z)-octadecenoyl-sn-glycerol 3-phosphate + H2O -> 1,2-Diacyl-sn-glycerol (1,2-di-(11Z)-octadecenoyl, 18:1(11Z)/18:1(11Z)) + Phosphate  (cytosol)

77. phospholipid: diacylglycerol acyltransferase (16:0) (PLDAGAT18111Z18111Z1601)
   1-(11Z)-octadecenoyl,2-hexadecanoyl-sn-glycerol 3-phosphate + 1,2-Diacyl-sn-glycerol (1,2-di-(11Z)-octadecenoyl, 18:1(11Z)/18:1(11Z)) -> 1-octadec-11-enoyl-sn-glycerol 3-phosphate + Triacylglycerol (18:1(11Z)/18:1(11Z)/16:0)  (cytosol)
   Genes: Cre02.g106400.t1.1

78. 1-octadec-11-enoyl-sn-glycerol 3-phosphate O-acyltransferase (n-C16:0) (CoA substrate) (AGPATCOA18111Z160)
   1-octadec-11-enoyl-sn-glycerol 3-phosphate + Palmitoyl-CoA (n-C16:0CoA) -> CoA + 1-(11Z)-octadecenoyl,2-hexadecanoyl-sn-glycerol 3-phosphate  (cytosol)
   Genes: Cre09.g398289.t1.1

79. phospholipid: diacylglycerol acyltransferase (16:0) (PLDAGAT16018111Z1601)
   1-(11Z)-octadecenoyl,2-hexadecanoyl-sn-glycerol 3-phosphate + 1,2-Diacyl-sn-glycerol (1-hexadecanoyl,2-(11Z)-octadecenoyl, 16:0/18:1(11Z)) -> 1-octadec-11-enoyl-sn-glycerol 3-phosphate + Triacylglycerol (16:0/18:1(11Z)/16:0)  (cytosol)
   Genes: Cre02.g106400.t1.1

80. 1-octadec-11-enoyl-sn-glycerol 3-phosphate O-acyltransferase ((11Z)-C18:1) (CoA substrate) (AGPATCOA18111Z18111Z)
   1-octadec-11-enoyl-sn-glycerol 3-phosphate + (11Z)-octadecenoyl-coa -> CoA + 1-(11Z)-octadecenoyl,2-(11Z)-octadecenoyl-sn-glycerol 3-phosphate  (cytosol)
   Genes: Cre09.g398289.t1.1

81. phospholipid: diacylglycerol acyltransferase (18:1(11Z)) (PLDAGAT16018111Z18111Z2)
   1-(11Z)-octadecenoyl,2-(11Z)-octadecenoyl-sn-glycerol 3-phosphate + 1,2-Diacyl-sn-glycerol (1-hexadecanoyl,2-(11Z)-octadecenoyl, 16:0/18:1(11Z)) -> 1-octadec-11-enoyl-sn-glycerol 3-phosphate + Triacylglycerol (16:0/18:1(11Z)/18:1(11Z))  (cytosol)
   Genes: Cre02.g106400.t1.1

82. 1-octadec-11-enoyl-sn-glycerol 3-phosphate O-acyltransferase ((9Z)-C18:1) (CoA substrate) (AGPATCOA18111Z1819Z)
   1-octadec-11-enoyl-sn-glycerol 3-phosphate + (9Z)-octadecenoyl-coa -> CoA + 1-(11Z)-octadecenoyl,2-(9Z)-octadecenoyl-sn-glycerol 3-phosphate  (cytosol)
   Genes: Cre09.g398289.t1.1

83. phosphatidate phosphatase (18:1(11Z)/18:1(9Z)) (PAPA18111Z1819Z)
   1-(11Z)-octadecenoyl,2-(9Z)-octadecenoyl-sn-glycerol 3-phosphate + H2O -> 1,2-Diacyl-sn-glycerol (1-(11Z)-octadecenoyl,2-(9Z)-octadecenoyl, 18:1(11Z)/18:1(9Z)) + Phosphate  (cytosol)

84. acyl-CoA: diacylglycerol acyltransferase (16:0) (ACOADAGAT18111Z1819Z160)
   1,2-Diacyl-sn-glycerol (1-(11Z)-octadecenoyl,2-(9Z)-octadecenoyl, 18:1(11Z)/18:1(9Z)) + Palmitoyl-CoA (n-C16:0CoA) -> Triacylglycerol (18:1(11Z)/18:1(9Z)/16:0) + CoA  (cytosol)
   Genes: Cre01.g045903.t1.1 or Cre12.g557750.t1.1 or Cre03.g205050.t1.2 or Cre09.g386912.t1.1 or Cre06.g299050.t1.2 or Cre02.g079050.t1.1

85. triacylglycerol acylhydrolase (18:1(11Z)/18:1(9Z)/16:0) (TAGAH18111Z1819Z160)
   Triacylglycerol (18:1(11Z)/18:1(9Z)/16:0) + H2O -> 1,2-Diacyl-sn-glycerol (1-(11Z)-octadecenoyl,2-(9Z)-octadecenoyl, 18:1(11Z)/18:1(9Z)) + Hexadecanoate (n-C16:0) + H+  (cytosol)
   Genes: Cre01.g002400.t1.1 or Cre03.g144524.t1.1 or Cre14.g611552.t1.1 or Cre14.g615550.t1.1 or Cre09.g391986.t1.1 or Cre03.g193500.t1.2 or Cre05.g234801.t1.1 or Cre06.g275150.t1.2 or Cre07.g325150.t1.1 or Cre12.g541352.t1.1 or Cre12.g541352.t2.1 or Cre12.g498750.t1.1 or Cre17.g698600.t1.1 or Cre17.g699100.t1.1 or Cre07.g322900.t1.1

86. acyl-CoA: diacylglycerol acyltransferase (18:0) (ACOADAGAT18111Z1819Z180)
   1,2-Diacyl-sn-glycerol (1-(11Z)-octadecenoyl,2-(9Z)-octadecenoyl, 18:1(11Z)/18:1(9Z)) + octadecanoyl-coa -> Triacylglycerol (18:1(11Z)/18:1(9Z)/18:0) + CoA  (cytosol)
   Genes: Cre01.g045903.t1.1 or Cre12.g557750.t1.1 or Cre03.g205050.t1.2 or Cre09.g386912.t1.1 or Cre06.g299050.t1.2 or Cre02.g079050.t1.1